. (ModelSEED/MicrobiomeNotebooks): Reactions with no subsystem (part 1 of 2)
Organism: an organism or community that the file does not name
246 reactions and 263 genes.

- ATP + CoA + fa6 => PPi + AMP + fa6coa in the cytosol. FACOAL160(ISO) (EC 6.2.1.3), encoded by MHBJAE_00065 or MHBJAE_02910 or MHBJAE_05045 or MHBJAE_11350 or MHBJAE_11435 or MHBJAE_14040.
- CoA + Myristoyl-ACP <=> Myristoyl-CoA + ACP in the cytosol. [Acyl-carrier-protein] acetyltransferase, encoded by MHBJAE_14880.
- CoA + H+ + Octodecanoyl-ACP <=> strcoa + ACP in the cytosol. stearyl-ACP:[acyl-carrier-protein] transferase (EC 2.3.1.3), encoded by MHBJAE_21585.
- ATP + ACP + hexadecenoate => PPi + AMP + 2 H+ + Hexadecenoyl-ACP in the cytosol. acyl-[acyl-carrier-protein] synthetase  (n-C16:1) (EC 6.2.1.20), encoded by MHBJAE_04360 or MHBJAE_07050 or MHBJAE_09530 or MHBJAE_11430 or MHBJAE_19210.
- ATP + ddca + ACP => PPi + AMP + H+ + Dodecanoyl-ACP in the cytosol. laurate-[acyl-carrier-protein] ligase (EC 6.2.1.20), encoded by MHBJAE_04360 or MHBJAE_07050 or MHBJAE_09530 or MHBJAE_11430 or MHBJAE_19210.
- Glycerol-3-phosphate + Dodecanoyl-ACP => ACP + 1-dodecanoyl-sn-glycerol 3-phosphate in the cytosol. glycerol-3-phosphate acyltransferase (C12:0) (EC 2.3.1.15), encoded by MHBJAE_04360 or MHBJAE_07050 or MHBJAE_09530 or MHBJAE_11430 or MHBJAE_19210.
- ATP + ACP + tetradecenoate => PPi + AMP + 2 H+ + Tetradecenoyl-ACP in the cytosol. acyl-[acyl-carrier-protein] synthetase  (n-C14:1) (EC 6.2.1.20), encoded by MHBJAE_04360 or MHBJAE_07050 or MHBJAE_09530 or MHBJAE_11430 or MHBJAE_19210.
- 2 H+ + Glycerol-3-phosphate + Tetradecenoyl-ACP => ACP + 1-tetradec-7-enoyl-sn-glycerol 3-phosphate in the cytosol. glycerol-3-phosphate acyltransferase (C14:1) (EC 2.3.1.15), encoded by MHBJAE_04360 or MHBJAE_07050 or MHBJAE_09530 or MHBJAE_11430 or MHBJAE_19210.
- 0.0332 DNA + 0.6256 Protein + 0.2202 mRNA + 0.00548423 CoM + 0.00548423 5-O-({[(2S)-1-{[(1S)-1-carboxylato-4-{[(1S)-1-carboxylato-4-{[(1S)-1,3-dicarboxylatopropyl]amino}-4-oxobutyl]amino}-4-oxobutyl]amino}-1-oxopropan-2-yl]oxy}phosphinato)-1-deoxy-1-(8-hydroxy-2,4-dioxo-2H-pyrimido[4,5-b]quinolin-3-id-10(4H)-yl)-D-ribitol + 0.00548423 Calomide + 0.00548423 HTP + 0.00548423 Tetrahydrofolate + 0.00548423 Acetyl-CoA + 0.00548423 CoA + 0.00548423 NAD + 0.00548423 NADH + 0.00548423 NADP + 0.00548423 NADPH + 0.00548423 Succinyl-CoA + 0.00548423 methanofuran b + 0.00548423 Putrescine + 0.00548423 Spermidine + 0.00548423 ACP + 0.0106068 2,3-bis-O-geranylgeranyl-sn-glycero-1-phosphoethanolamine + 0.0106068 (2S)-2,3-bis{[(3R,7R,11R)-3,7,11,15-tetramethylhexadecyl]oxy}propyl (1S,2R,3S,4S,5R,6R)-2,3,4,6-tetrahydroxy-5-(phosphonatooxy)cyclohexyl phosphate + 0.0106068 2,3-O-diphytanyl-sn-glycero-1-phospho-myo-inositol + 0.0106068 2,3-O-phytanyl-sn-glycero-1-phosphoethanolamine + 0.0106068 (2S,8S,12E,16E,20E)-2-azaniumyl-13,17,21,25-tetramethyl-5-oxido-8-{[(2E,6E,10E)-3,7,11,15-tetramethylhexadeca-2,6,10,14-tetraen-1-yl]oxy}-4,6,10-trioxa-5-phosphahexacosa-12,16,20,24-tetraen-1-oate 5-oxide + 0.0106068 (2S,8S,13R,17R,21R)-2-azaniumyl-13,17,21,25-tetramethyl-5-oxido-8-{[(3R,7R,11R)-3,7,11,15-tetramethylhexadecyl]oxy}-4,6,10-trioxa-5-phosphahexacosan-1-oate 5-oxide + 0.00432681 UDP-glucose + 0.00432681 UDP-galactose + 0.00432681 UDP-N-acetyl-D-galactosamine + 0.00432681 UDPglucuronate + 40 ATP + 40 H2O => 0.00548423 Dimethylbenzimidazole + 0.00548423 Cobinamide + 39.9945 ADP + 0.00548423 apo-ACP + 39.9945 Phosphate + 40 H+ + Biomass in the cytosol. GramNegativeBiomass, no gene assigned.
- H2O + gly-asp-L <=> Glycine + L-Aspartate in the cytosol. aminopeptidase (EC 3.4.13.18), encoded by MHBJAE_01640 or MHBJAE_16450 or MHBJAE_06370.
- H2O + Gly-Phe <=> Glycine + L-Phenylalanine in the cytosol. Gly-Phe aminopeptidase (EC 3.4.11.2), encoded by MHBJAE_01640 or MHBJAE_16450 or MHBJAE_06370.
- H2O + L-alanylglycine <=> Glycine + L-Alanine in the cytosol. aminopeptidase (EC 3.4.13.18), encoded by MHBJAE_01640 or MHBJAE_16450 or MHBJAE_06370.
- H2O + Gly-Tyr <=> Glycine + L-Tyrosine in the cytosol. Gly-Try aminopeptidase (EC 3.4.11.2), encoded by MHBJAE_01640 or MHBJAE_16450 or MHBJAE_06370.
- H2O + Gly-Gln <=> Glycine + L-Glutamine in the cytosol. aminopeptidase (EC 3.4.13.18), encoded by MHBJAE_01640 or MHBJAE_16450 or MHBJAE_06370.
- H2O + Gly-Cys <=> Glycine + L-Cysteine in the cytosol. Gly-Cys aminopeptidase (EC 3.4.11.2), encoded by MHBJAE_01640 or MHBJAE_16450 or MHBJAE_06370.
- H2O + gly-glu-L <=> L-Glutamate + Glycine in the cytosol. methionyl aminopeptidase, encoded by MHBJAE_01640 or MHBJAE_16450 or MHBJAE_06370.
- ATP + L-Glutamate + 10-Formyltetrahydrofolate => ADP + Phosphate + H+ + 10-Formyl-THF-L-glutamate in the cytosol. 10-Formyltetrahydrofolate:L-glutamate ligase (ADP-forming) (EC 6.3.2.12, 6.3.2.17), encoded by MHBJAE_17905 and MHBJAE_17905.
- 0.760143 L-Alanine + 27.7021 H2O + 35.617 ATP + 0.437749 L-Arginine + 0.356744 L-Asparagine + 0.356744 L-Aspartate + 0.135503 L-Cysteine + 0.38947 L-Glutamine + 0.38947 L-Glutamate + 0.9066 Glycine + 0.140237 L-Histidine + 0.429905 L-Isoleucine + 0.666697 L-Leucine + 0.507799 L-Lysine + 0.227461 L-Methionine + 0.274117 L-Phenylalanine + 0.327128 L-Proline + 0.319284 L-Serine + 0.375405 L-Threonine + 0.0841142 L-Tryptophan + 0.204066 L-Tyrosine + 0.626262 L-Valine => Protein + 35.617 ADP + 35.617 Phosphate + 35.617 H+ in the cytosol. Protein synthesis (B. subtilis), encoded by MHBJAE_01665 and MHBJAE_14960 and MHBJAE_03890 and MHBJAE_01700 and MHBJAE_19330 and MHBJAE_01695 and MHBJAE_01710 and MHBJAE_19155 and MHBJAE_00830 and MHBJAE_01805 and MHBJAE_04690 and MHBJAE_01715 and MHBJAE_05605 and MHBJAE_02895 and MHBJAE_03535 and MHBJAE_06750 and MHBJAE_01890 and MHBJAE_01675 and MHBJAE_01600 and MHBJAE_00080 and MHBJAE_07920 and MHBJAE_01680 and MHBJAE_21830 and MHBJAE_08680 and MHBJAE_01810 and MHBJAE_19850 and MHBJAE_01870 and MHBJAE_02720 and MHBJAE_00960 and MHBJAE_01720 and MHBJAE_01685 and MHBJAE_01625 and MHBJAE_01705 and MHBJAE_01670 and MHBJAE_01740 and MHBJAE_15765 and MHBJAE_00825 and MHBJAE_08100 and MHBJAE_01820 and MHBJAE_05915 and MHBJAE_01760 and MHBJAE_07910 and MHBJAE_10670 and MHBJAE_01610 and MHBJAE_10685 and MHBJAE_00275 and MHBJAE_01725 and MHBJAE_15770 and MHBJAE_01650 and MHBJAE_01655 and MHBJAE_01765 and MHBJAE_03120 and MHBJAE_01690 and MHBJAE_00075 and MHBJAE_04275 and MHBJAE_10680 and MHBJAE_00085 and MHBJAE_09365 and MHBJAE_00850 and MHBJAE_01815 and MHBJAE_01630 and MHBJAE_01660 and MHBJAE_17265 and MHBJAE_16520 and MHBJAE_01210 and MHBJAE_00835 and MHBJAE_01620 and MHBJAE_01735 and MHBJAE_01750 and MHBJAE_15505 and MHBJAE_01730 and MHBJAE_01745 and MHBJAE_07915.
- H2O + ala-L-glu-L <=> L-Glutamate + L-Alanine in the cytosol. methionyl aminopeptidase, encoded by MHBJAE_01640 or MHBJAE_16450 or MHBJAE_06370.
- H2O + ala-L-Thr-L <=> L-Alanine + L-Threonine in the cytosol. methionyl aminopeptidase, encoded by MHBJAE_01640 or MHBJAE_16450 or MHBJAE_06370.
- H2O + Ala-Gln <=> L-Alanine + L-Glutamine in the cytosol. aminopeptidase (EC 3.4.13.18), encoded by MHBJAE_06370.
- H2O + ala-L-asp-L <=> L-Alanine + L-Aspartate in the cytosol. aminopeptidase (EC 3.4.13.18), encoded by MHBJAE_01640 or MHBJAE_16450 or MHBJAE_06370.
- H2O + Ala-His <=> L-Alanine + L-Histidine in the cytosol. aminopeptidase (EC 3.4.13.18), encoded by MHBJAE_01640 or MHBJAE_16450 or MHBJAE_06370.
- H2O + H+ + met-L-ala-L <=> L-Alanine + L-Methionine in the cytosol. methionyl aminopeptidase, encoded by MHBJAE_01640 or MHBJAE_16450 or MHBJAE_06370.
- H2O + L-Methionine + trdox <=> trdrd + L-Methionine (R)-S-oxide in the cytosol. L-methionine:thioredoxin-disulfide S-oxidoreductase [L-methionine (R)-S-oxide-forming] (EC 1.8.4.14), encoded by MHBJAE_11285.
- H2S2O3 + O-Acetyl-L-serine + trdrd => Acetate + H+ + Sulfite + L-Cysteine + trdox in the cytosol. O3-acetyl-L-serine:thiosulfate 2-amino-2-carboxyethyltransferase (reducing, L-cysteine-forming) (EC 2.5.1.47, 2.5.1.49), encoded by MHBJAE_03490 or MHBJAE_19920.
- 7-oxoheptanoic acid + NADH + H+ + L-Cysteine => 7-mercaptoheptanoic acid + NAD + L-Serine in the cytosol. 7-mercaptoheptanoate synthase, no gene assigned.
- L-Serine + CDP-1,2-diisohexadecanoylglycerol => CMP + 2 H+ + Diisohexadecanoylphosphatidylserine in the cytosol. isohexadecanoyl-CDPdiacylglycerol-serine O-phosphatidyltransferase (EC 2.7.8.8), encoded by MHBJAE_06490.
- 2 H+ + Diisohexadecanoylphosphatidylserine => CO2 + Diisohexadecanoylphosphatidylethanolamine in the cytosol. isohexadecanoyl-phosphatidylserine decarboxylase (EC 4.1.1.65), encoded by MHBJAE_06495.
- L-Serine + CDP-1,2-diisotetradecanoylglycerol => CMP + 2 H+ + Diisotetradecanoylphosphatidylserine in the cytosol. isotetradecanoyl-CDPdiacylglycerol-serine O-phosphatidyltransferase (EC 2.7.8.8), encoded by MHBJAE_06490.
- 2 H+ + Diisotetradecanoylphosphatidylserine => CO2 + Diisotetradecanoylphosphatidylethanolamine in the cytosol. isotetradecanoyl-phosphatidylserine decarboxylase (EC 4.1.1.65), encoded by MHBJAE_06495.
- L-Serine + CDP-1,2-ditetradecanoylglycerol => CMP + 2 H+ + phosphatidylserine ditetradecanoyl in the cytosol. Phosphatidylserine syntase (n-C14:0) (EC 2.7.8.8), encoded by MHBJAE_06490.
- 2 H+ + phosphatidylserine ditetradecanoyl => CO2 + phosphatidylethanolamine ditetradecanoyl in the cytosol. Phosphatidylserine decarboxylase (n-C14:0) (EC 4.1.1.65), encoded by MHBJAE_06495.
- L-Serine + CDP-1,2-dihexadec-9-enoylglycerol => CMP + 2 H+ + phosphatidylserine dihexadec-9-enoyl in the cytosol. Phosphatidylserine syntase (n-C16:1) (EC 2.7.8.8), encoded by MHBJAE_06490.
- 2 H+ + phosphatidylserine dihexadec-9-enoyl => CO2 + phosphatidylethanolamine dihexadec-9enoyl in the cytosol. Phosphatidylserine decarboxylase (n-C16:1) (EC 4.1.1.65), encoded by MHBJAE_06495.
- L-Serine + CDP-1,2-dianteisopentadecanoylglycerol => CMP + 2 H+ + Dianteisopentadecanoylphosphatidylserine in the cytosol. anteisopentadecanoyl-CDPdiacylglycerol-serine O-phosphatidyltransferase (EC 2.7.8.8), encoded by MHBJAE_06490.
- 2 H+ + Dianteisopentadecanoylphosphatidylserine => CO2 + Dianteisopentadecanoylphosphatidylethanolamine in the cytosol. anteisopentadecanoyl-phosphatidylserine decarboxylase (EC 4.1.1.65), encoded by MHBJAE_06495.
- L-Serine + CDP-1,2-dianteisoheptadecanoylglycerol => CMP + 2 H+ + Dianteisoheptadecanoylphosphatidylserine in the cytosol. anteisoheptadecanoyl-CDPdiacylglycerol-serine O-phosphatidyltransferase (EC 2.7.8.8), encoded by MHBJAE_06490.
- 2 H+ + Dianteisoheptadecanoylphosphatidylserine => CO2 + Dianteisoheptadecanoylphosphatidylethanolamine in the cytosol. anteisoheptadecanoyl-phosphatidylserine decarboxylase (EC 4.1.1.65), encoded by MHBJAE_06495.
- L-Serine + CDP-1,2-dioctadecanoylglycerol => CMP + 2 H+ + phosphatidylserine dioctadecanoyl in the cytosol. Phosphatidylserine syntase (n-C18:0) (EC 2.7.8.8), encoded by MHBJAE_06490.
- 2 H+ + phosphatidylserine dioctadecanoyl => CO2 + phosphatidylethanolamine dioctadecanoyl in the cytosol. Phosphatidylserine decarboxylase (n-C18:0) (EC 4.1.1.65), encoded by MHBJAE_06495.
- L-Serine + CDP-1,2-didodecanoylglycerol => CMP + 2 H+ + phosphatidylserine didodecanoyl in the cytosol. Phosphatidylserine syntase (n-C12:0) (EC 2.7.8.8), encoded by MHBJAE_06490.
- 2 H+ + phosphatidylserine didodecanoyl => CO2 + phosphatidylethanolamine didodecanoyl in the cytosol. Phosphatidylserine decarboxylase (n-C12:0) (EC 4.1.1.65), encoded by MHBJAE_06495.
- L-Serine + CDP-1,2-diisopentadecanoylglycerol => CMP + 2 H+ + Diisopentadecanoylphosphatidylserine in the cytosol. isopentadecanoyl-CDPdiacylglycerol-serine O-phosphatidyltransferase (EC 2.7.8.8), encoded by MHBJAE_06490.
- 2 H+ + Diisopentadecanoylphosphatidylserine => CO2 + Diisopentadecanoylphosphatidylethanolamine in the cytosol. isopentadecanoyl-phosphatidylserine decarboxylase (EC 4.1.1.65), encoded by MHBJAE_06495.
- L-Serine + CDP-1,2-diisoheptadecanoylglycerol => CMP + 2 H+ + Diisoheptadecanoylphosphatidylserine in the cytosol. isoheptadecanoyl-CDPdiacylglycerol-serine O-phosphatidyltransferase (EC 2.7.8.8), encoded by MHBJAE_06490.
- 2 H+ + Diisoheptadecanoylphosphatidylserine => CO2 + Diisoheptadecanoylphosphatidylethanolamine in the cytosol. isoheptadecanoyl-phosphatidylserine decarboxylase (EC 4.1.1.65), encoded by MHBJAE_06495.
- L-Serine + CDP-1,2-dioctadec-11-enoylglycerol => CMP + 2 H+ + phosphatidylserine dioctadec-11-enoyl in the cytosol. Phosphatidylserine syntase (n-C18:1) (EC 2.7.8.8), encoded by MHBJAE_06490.
- 2 H+ + phosphatidylserine dioctadec-11-enoyl => CO2 + phosphatidylethanolamine dioctadec-11-enoyl in the cytosol. Phosphatidylserine decarboxylase (n-C18:1) (EC 4.1.1.65), encoded by MHBJAE_06495.
- H2O + Glycerophosphoserine <=> L-Serine + H+ + Glycerol-3-phosphate in the cytosol. Glycerophosphodiester phosphodiesterase (Glycerophosphoserine) (EC 3.1.4.46), encoded by MHBJAE_02815 or MHBJAE_16900.
- L-Serine + CDP-1,2-ditetradec-7-enoylglycerol => CMP + 2 H+ + phosphatidylserine ditetradec-7-enoyl in the cytosol. Phosphatidylserine syntase (n-C14:1) (EC 2.7.8.8), encoded by MHBJAE_06490.
- 2 H+ + phosphatidylserine ditetradec-7-enoyl => CO2 + phosphatidylethanolamine ditetradec-7-enoyl in the cytosol. Phosphatidylserine decarboxylase (n-C14:1) (EC 4.1.1.65), encoded by MHBJAE_06495.
- L-Serine + CDP-1,2-dihexadecanoylglycerol => CMP + 2 H+ + phosphatidylserine dihexadecanoyl in the cytosol. Phosphatidylserine syntase (n-C16:0) (EC 2.7.8.8), encoded by MHBJAE_06490.
- 2 H+ + phosphatidylserine dihexadecanoyl => CO2 + phosphatidylethanolamine dihexadecanoyl in the cytosol. Phosphatidylserine decarboxylase (n-C16:0) (EC 4.1.1.65), encoded by MHBJAE_06495.
- 2 H+ + Glycerol-3-phosphate + Palmitoyl-ACP => ACP + 1-hexadecanoyl-sn-glycerol 3-phosphate in the cytosol. glycerol-3-phosphate acyltransferase (C16:0) (EC 2.3.1.15), encoded by MHBJAE_04360 or MHBJAE_07050 or MHBJAE_09530 or MHBJAE_11430 or MHBJAE_19210.
- H2O + trdox + Peptide-L-methionine <=> trdrd + Peptide-L-methionine (R)-S-oxide in the cytosol. peptide-methionine:thioredoxin-disulfide S-oxidoreductase (EC 1.8.4.12), encoded by MHBJAE_20470.
- H2O2 + trdrd => 2 H2O + trdox in the cytosol. hydrogen peroxide reductase (thioredoxin) (EC 1.11.1.-), encoded by MHBJAE_08765.
- H2O + Gly-Met <=> Glycine + L-Methionine in the cytosol. aminopeptidase (EC 3.4.13.18), encoded by MHBJAE_01640 or MHBJAE_16450 or MHBJAE_06370.
- H2O + Gly-Leu <=> Glycine + L-Leucine in the cytosol. Gly-Leu aminopeptidase (EC 3.4.11.2), encoded by MHBJAE_01640 or MHBJAE_16450 or MHBJAE_06370.
- H2O + gly-asn-L <=> Glycine + L-Asparagine in the cytosol. methionyl aminopeptidase, encoded by MHBJAE_01640 or MHBJAE_16450 or MHBJAE_06370.
- H2O + ATP + GTP + Sulfate => Phosphate + PPi + GDP + H+ + APS in the cytosol. Sulfate adenyltransferase, encoded by MHBJAE_10580 and MHBJAE_10575.
- Succinylbenzoyl-CoA => CoA + 1-4-Dihydroxy-2-naphthoate in the cytosol. O-Succinylbenzoyl-CoA 1,4-dihydroxy-2-naphthoate-lyase (EC 4.1.3.36), encoded by MHBJAE_09150.
- FADH2 + Ubiquinone-8 => FAD + H+ + Ubiquinol-8 in the cytosol. succinate dehyrdogenase, encoded by MHBJAE_03385 and MHBJAE_03380.
- H+ + Myristoyl-ACP + 1-tetradecanoyl-sn-glycerol 3-phosphate => ACP + 1,2-ditetradecanoyl-sn-glycerol 3-phosphate in the cytosol. 1-tetradecanoyl-sn-glycerol 3-phosphate O-acyltransferase (n-C14:0) (EC 2.3.1.51), encoded by MHBJAE_18530.
- CTP + 1,2-ditetradecanoyl-sn-glycerol 3-phosphate => PPi + H+ + CDP-1,2-ditetradecanoylglycerol in the cytosol. CDP-diacylglycerol synthetase (n-C14:0) (EC 2.7.7.41), encoded by MHBJAE_06805.
- H2O + LACT <=> D-Glucose + Galactose in the cytosol. Lactose galactohydrolase (EC 3.2.1.108, 3.2.1.23), encoded by MHBJAE_00245 or MHBJAE_00865 or MHBJAE_03720 or MHBJAE_04255 or MHBJAE_04860 or MHBJAE_04880 or MHBJAE_05085 or MHBJAE_06235 or MHBJAE_06240 or MHBJAE_06625 or MHBJAE_07120 or MHBJAE_07535 or MHBJAE_07555 or MHBJAE_10555 or MHBJAE_10875 or MHBJAE_10895 or MHBJAE_11685 or MHBJAE_19050 or MHBJAE_19670.
- H2O + Maltopentaose <=> D-Glucose + Maltotetraose in the cytosol. Maltodextrin glucosidase (maltopentaose), encoded by MHBJAE_08525 or MHBJAE_08880 or MHBJAE_09275.
- H2O + Maltohexaose <=> D-Glucose + Maltopentaose in the cytosol. Maltodextrin glucosidase (maltohexaose), encoded by MHBJAE_08525 or MHBJAE_08880 or MHBJAE_09275.
- D-Glucose <=> D-Fructose in the cytosol. D-glucose aldose-ketose-isomerase (EC 5.3.1.5), encoded by MHBJAE_14905.
- ATP + D-Fructose => ADP + H+ + D-fructose-6-phosphate in the cytosol. ATP:D-fructose 6-phosphotransferase (EC 2.7.1.1, 2.7.1.4), encoded by MHBJAE_04150 or MHBJAE_19500.
- D-mannose-6-phosphate <=> D-fructose-6-phosphate in the cytosol. D-mannose-6-phosphate aldose-ketose-isomerase (EC 5.3.1.8), encoded by MHBJAE_10515 or MHBJAE_10515.
- D-glucose-6-phosphate <=> D-fructose-6-phosphate in the cytosol. D-glucose-6-phosphate aldose-ketose-isomerase (EC 5.3.1.9), encoded by MHBJAE_21840.
- H2O + alpha-Methyl-D-glucoside <=> D-Glucose + Methanol in the cytosol. beta-glucosidase (methyl-alpha-D-glucoside) (EC 3.2.1.21), encoded by MHBJAE_02450 or MHBJAE_02465 or MHBJAE_04850 or MHBJAE_05135 or MHBJAE_05140 or MHBJAE_07095 or MHBJAE_07135 or MHBJAE_07575 or MHBJAE_18145 or MHBJAE_18170.
- H2O + beta-Methylglucoside <=> D-Glucose + Methanol in the cytosol. beta-glucosidase (EC 3.2.1.21), encoded by MHBJAE_02450 or MHBJAE_02465 or MHBJAE_04850 or MHBJAE_05135 or MHBJAE_05140 or MHBJAE_07095 or MHBJAE_07135 or MHBJAE_07575 or MHBJAE_18145 or MHBJAE_18170.
- Maltose + Maltohexaose <=> D-Glucose + Maltoheptaose in the cytosol. Amylomaltase (maltohexaose) (EC 2.4.1.25), encoded by MHBJAE_00020.
- Phosphate + Maltopentaose <=> Glucose-1-phosphate + Maltotetraose in the cytosol. Maltodextrin phosphorylase (maltopentaose), encoded by MHBJAE_17315.
- Phosphate + Glycogen <=> Glucose-1-phosphate + glycogen(n-1) in the cytosol. 1,4-alpha-glucan-branching enzyme, encoded by MHBJAE_17315.
- Phosphate + Maltohexaose <=> Glucose-1-phosphate + Maltopentaose in the cytosol. Maltodextrin phosphorylase (maltohexaose), encoded by MHBJAE_17315.
- ATP + 1,2-Diacyl-sn-glycerol ditetradec-7-enoyl => ADP + 1,2-ditetradec-7-enoyl-sn-glycerol 3-phosphate in the cytosol. diacylglycerol kinase (n-C14:1) (EC 2.7.1.107), encoded by MHBJAE_14150.
- CTP + 1,2-ditetradec-7-enoyl-sn-glycerol 3-phosphate => PPi + H+ + CDP-1,2-ditetradec-7-enoylglycerol in the cytosol. CDP-diacylglycerol synthetase (n-C14:1) (EC 2.7.7.41), encoded by MHBJAE_06805.
- ATP + 1,2-Dianteisoheptadecanoyl-sn-glycerol <=> ADP + 1,2-dianteisoheptadecanoyl-sn-glycerol 3-phosphate in the cytosol. anteisoheptadecanoyl-Diacylglycerol kinase (EC 2.7.1.107), encoded by MHBJAE_14150.
- CTP + 1,2-dianteisoheptadecanoyl-sn-glycerol 3-phosphate => PPi + H+ + CDP-1,2-dianteisoheptadecanoylglycerol in the cytosol. anteisoheptadecanoyl-phosphatidate cytidylyltransferase (EC 2.7.7.41), encoded by MHBJAE_06805.
- NADH + H+ + 6-methyl-trans-oct-2-enoyl-ACP => NAD + 6-methyl-octanoyl-ACP in the cytosol. 6-methyl-trans-oct-2-enoyl-ACP:NAD+ oxidoreductase (A-specific) (EC 1.3.1.0), encoded by MHBJAE_07745.
- H2O + Glycerophosphoglycerol => H+ + Glycerol-3-phosphate + Glycerol in the cytosol. Glycerophosphodiester phosphodiesterase (Glycerophosphoglycerol) (EC 3.1.4.46), encoded by MHBJAE_02815 or MHBJAE_16900.
- NADH + H+ + 12-methyl-trans-tetra-dec-2-enoyl-ACP => NAD + 12-methyl-tetra-decanoyl-ACP in the cytosol. 12-methyl-trans-tetra-dec-2-enoyl-ACP:NAD+ oxidoreductase (A-specific) (EC 1.3.1.0), encoded by MHBJAE_07745.
- NADPH + H+ + 13-methyl-3-oxo-tetra-decanoyl-ACP <=> NADP + 13-methyl-3-hydroxy-tetra-decanoyl-ACP in the cytosol. 13-methyl-3-oxo-tetra-decanoyl-ACP:NADP+ oxidoreductase (EC 1.1.1.0), encoded by MHBJAE_01370.
- H2O + ATP + Selenomethionine => Phosphate + PPi + H+ + Se-Adenosylselenomethionine in the cytosol. ATP:L-selenomethione S-adenosyltransferase (EC 2.5.1.6), encoded by MHBJAE_03855.
- NADPH + H+ + 8-methyl-3-oxo-nonanoyl-ACP <=> NADP + 8-methyl-3-hydroxy-nonanoyl-ACP in the cytosol. 8-methyl-3-oxo-nonanoyl-ACP:NADP+ oxidoreductase (EC 1.1.1.0), encoded by MHBJAE_01370.
- NAD + TTP => NADP + H+ + dTDP in the cytosol. NAD kinase (dTTP) (EC 2.7.1.23), encoded by MHBJAE_00585.
- 24 UDP-N-acetylglucosamine + Palmitoyllipoteichoic acid (n=24), linked, unsubstituted <=> 24 UDP + Palmitoyllipoteichoic acid (n=24), linked, N-acetyl-D-glucosamine in the cytosol. palmitoyl-lipoteichoic acid synthesis (n=24), linked, N-acetylglucosamine substituted (EC 2.7.8.-), encoded by MHBJAE_16525 or MHBJAE_21135 or MHBJAE_22455.
- H2O + gly-pro-L => Glycine + L-Proline in the cytosol. methionyl aminopeptidase, encoded by MHBJAE_01640 or MHBJAE_16450 or MHBJAE_06370.
- ATP + CoA + fa4 => PPi + AMP + fa4coa in the cytosol. FACOAL150(anteiso) (EC 6.2.1.3), encoded by MHBJAE_00065 or MHBJAE_02910 or MHBJAE_05045 or MHBJAE_11350 or MHBJAE_11435 or MHBJAE_14040.
- H2O + N-Acetyl-D-glucosamine(anhydrous)N-Acetylmuramyl-tetrapeptide <=> N-Acetyl-D-glucosamine + 1,6-anhydrous-N-Acetylmuramyl-tetrapeptide in the cytosol. N-Acetyl-D-glucosamine(anhydrous)N-Acetylmuramyl-tetrapeptide beta -1,4-N-acetylglucosaminidase, encoded by MHBJAE_05930 or MHBJAE_05935 or MHBJAE_14000.
- H2O + 1,6-anhydrous-N-Acetylmuramyl-tetrapeptide <=> L-alanine-D-glutamate-meso-2,6-diaminoheptanedioate-D-alanine + 1,6-anhydrous-N-Acetylmuramate in the cytosol. anhydrous-N-Acetylmuramyl-tetrapeptide amidase, encoded by MHBJAE_09785 or MHBJAE_16275 or MHBJAE_17560 or MHBJAE_20350 or MHBJAE_21900.
- H2O + N-Acetyl-D-glucosamine(anhydrous)N-Acetylmuramyl-tetrapeptide <=> L-alanine-D-glutamate-meso-2,6-diaminoheptanedioate-D-alanine + N-Acetyl-D-glucosamine(anhydrous)N-Acetylmuramic acid in the cytosol. N-Acetyl-D-glucosamine(anhydrous)N-Acetylmuramyl-tetrapeptide amidase, encoded by MHBJAE_09785 or MHBJAE_16275 or MHBJAE_17560 or MHBJAE_20350 or MHBJAE_21900.
- H2O + N-Acetyl-D-glucosamine(anhydrous)N-Acetylmuramyl-tripeptide <=> L-alanine-D-glutamate-meso-2,6-diaminoheptanedioate + N-Acetyl-D-glucosamine(anhydrous)N-Acetylmuramic acid in the cytosol. N-Acetyl-D-glucosamine(anhydrous)N-Acetylmuramyl-tripeptide amidase, encoded by MHBJAE_09785 or MHBJAE_16275 or MHBJAE_17560 or MHBJAE_20350 or MHBJAE_21900.
- H2O + 1,6-anhydrous-N-Acetylmuramyl-tripeptide <=> L-alanine-D-glutamate-meso-2,6-diaminoheptanedioate + 1,6-anhydrous-N-Acetylmuramate in the cytosol. anhydrous-N-Acetylmuramyl-tripeptide amidase, encoded by MHBJAE_09785 or MHBJAE_16275 or MHBJAE_17560 or MHBJAE_20350 or MHBJAE_21900.
- ATP + 1,2-Diisopentadecanoyl-sn-glycerol <=> ADP + 1,2-diisopentadecanoyl-sn-glycerol 3-phosphate in the cytosol. isopentadecanoyl-Diacylglycerol kinase (EC 2.7.1.107), encoded by MHBJAE_14150.
- CTP + 1,2-diisopentadecanoyl-sn-glycerol 3-phosphate => PPi + H+ + CDP-1,2-diisopentadecanoylglycerol in the cytosol. isopentadecanoyl-phosphatidate cytidylyltransferase (EC 2.7.7.41), encoded by MHBJAE_06805.
- 24 UDP-N-acetylglucosamine + Anteisopentadecanoyllipoteichoic acid (n=24), linked, unsubstituted <=> 24 UDP + Anteisopentadecanoyllipoteichoic acid (n=24), linked, N-acetyl-D-glucosamine in the cytosol. anteisopentadecanoyl-lipoteichoic acid synthesis (n=24), linked, N-acetylglucosamine substituted (EC 2.7.8.-), encoded by MHBJAE_16525 or MHBJAE_21135 or MHBJAE_22455.
- NADH + H+ + 8-methyl-trans-dec-2-enoyl-ACP => NAD + 8-methyl-decanoyl-ACP in the cytosol. 8-methyl-trans-dec-2-enoyl-ACP:NAD+ oxidoreductase (A-specific) (EC 1.3.1.0), encoded by MHBJAE_07745.
- ATP + 1,2-Diacyl-sn-glycerol dioctadec-11-enoyl <=> ADP + 1,2-dioctadec-11-enoyl-sn-glycerol 3-phosphate in the cytosol. diacylglycerol kinase (n-C18:1) (EC 2.7.1.107), encoded by MHBJAE_14150.
- CTP + 1,2-dioctadec-11-enoyl-sn-glycerol 3-phosphate => PPi + H+ + CDP-1,2-dioctadec-11-enoylglycerol in the cytosol. CDP-diacylglycerol synthetase (n-C18:1) (EC 2.7.7.41), encoded by MHBJAE_06805.
- ATP + 1,2-Diacyl-sn-glycerol dihexadecanoyl => ADP + 1,2-dihexadecanoyl-sn-glycerol 3-phosphate in the cytosol. diacylglycerol kinase (n-C16:0) (EC 2.7.1.107), encoded by MHBJAE_14150.
- CTP + 1,2-dihexadecanoyl-sn-glycerol 3-phosphate => PPi + H+ + CDP-1,2-dihexadecanoylglycerol in the cytosol. CDP-diacylglycerol synthetase (n-C16:0) (EC 2.7.7.41), encoded by MHBJAE_06805.
- NADH + H+ + 14-methyl-trans-pentadec-2-enoyl-ACP => NAD + 14-methyl-pentadecanoyl-ACP in the cytosol. 14-methyl-trans-pentadec-2-enoyl-ACP:NAD+ oxidoreductase (A-specific) (EC 1.3.1.0), encoded by MHBJAE_07745.
- NADPH + H+ + 4-methyl-3-oxo-pentanoyl-ACP <=> NADP + 4-methyl-3-hydroxy-pentanoyl-ACP in the cytosol. 4-methyl-3-oxo-pentanoyl-ACP:NADP+ oxidoreductase (EC 1.1.1.0), encoded by MHBJAE_01370.
- NADH + H+ + 13-methyl-trans-tetra-dec-2-enoyl-ACP => NAD + 13-methyl-tetra-decanoyl-ACP in the cytosol. 13-methyl-trans-tetra-dec-2-enoyl-ACP:NAD+ oxidoreductase (A-specific) (EC 1.3.1.0), encoded by MHBJAE_07745.
- NADPH + H+ + 10-methyl-3-oxo-undecanoyl-ACP <=> NADP + 10-methyl-3-hydroxy-undecanoyl-ACP in the cytosol. 10-methyl-3-oxo-undecanoyl-ACP:NADP+ oxidoreductase (EC 1.1.1.0), encoded by MHBJAE_01370.
- NADPH + H+ + 5-methyl-3-oxo-hexanoyl-ACP <=> NADP + 5-methyl-3-hydroxy-hexanoyl-ACP in the cytosol. 5-methyl-3-oxo-hexanoyl-ACP:NADP+ oxidoreductase (EC 1.1.1.0), encoded by MHBJAE_01370.
- 5-methyl-3-hydroxy-hexanoyl-ACP <=> H2O + 5-methyl-trans-hex-2-enoyl-ACP in the cytosol. 5-methyl-3-hydroxy-hexanoyl-ACP hydro-lyase (EC 4.2.1.0), encoded by MHBJAE_07425.
- NADH + H+ + 5-methyl-trans-hex-2-enoyl-ACP => NAD + 5-methyl-hexanoyl-ACP in the cytosol. 5-methyl-trans-hex-2-enoyl-ACP:NAD+ oxidoreductase (A-specific) (EC 1.3.1.0), encoded by MHBJAE_07745.
- ATP + NH3 + Undecaprenyl-diphospho-N-acetylmuramoyl-(N-acetylglucosamine)-L-alanyl-D-glutamyl-L-lysyl-D-alanyl-D-alanine => ADP + Phosphate + H+ + Undecaprenyl-diphospho-N-acetylmuramoyl-(N-acetylglucosamine)-L-alanyl-D-glutaminyl-L-lysyl-D-alanyl-D-alanine in the cytosol. Undecaprenyl-diphospho-N-acetylmuramoyl-(N-acetylglucosamine)- (EC 6.3.1.2), encoded by MHBJAE_14835.
- NADH + H+ + 10-methyl-trans-undec-2-enoyl-ACP => NAD + 10-methyl-undecanoyl-ACP in the cytosol. 10-methyl-trans-undec-2-enoyl-ACP:NAD+ oxidoreductase (A-specific) (EC 1.3.1.0), encoded by MHBJAE_07745.
- NADH + H+ + 6-methyl-trans-hept-2-enoyl-ACP => NAD + 6-methyl-heptanoyl-ACP in the cytosol. 6-methyl-trans-hept-2-enoyl-ACP:NAD+ oxidoreductase (A-specific) (EC 1.3.1.0), encoded by MHBJAE_07745.
- H+ + dATP + GMP <=> GDP + dADP in the cytosol. guanylate kinase (GMP:dATP), encoded by MHBJAE_12605 or MHBJAE_21325.
- (R)-3-hydroxy-cis-dodec-5-enoyl-[acyl-carrier protein] <=> H2O + trans-3-cis-5-dodecenoyl-[acyl-carrier protein] in the cytosol. 3-hydroxyacyl-[acyl-carrier-protein] dehydratase (n-C12:1) (EC 4.2.1.61), encoded by MHBJAE_07425.
- H2O + two linked disacharide pentapeptide and tetrapeptide murein units (uncrosslinked, middle of chain) <=> D-Alanine + two linked disacharide tetrapeptide murein units (uncrosslinked, middle of chain) in the cytosol. murein D,D-carboxypeptidase (murein5p4p) (periplasm) (EC 3.4.16.4), encoded by MHBJAE_03695 or MHBJAE_20305.